Fructose and mannose metabolism in Escherichia coli KTE97
Subsystem of AGORA2 Escherichia coli KTE97, a genome-scale metabolic model of Escherichia coli KTE97, version 2.01. It holds 29 reactions and 61 genes.

1. alpha-D-mannosyl-3-phosphoglycerate phosphohydrolase (AMPGPH)
   2-(alpha-D-Mannosyl)-3-phosphoglycerate + H2O <=> H+ + 2(alpha-D-Mannosyl)-D-glycerate + phosphate  (cytosol)
   Genes: WP_001313671.1

2. D-Fructose 2-phosphate phosphatase (DF2PP)
   beta-D-Fructose 2-phosphate + H2O <=> D-Fructose + H+ + phosphate  (cytosol)
   Genes: WP_001298457.1

3. Hexokinase (D-Fructose:ATP) (HEX7), EC 2.7.1.1, 2.7.1.4
   ATP + D-Fructose => ADP + D-Fructose 6-phosphate + H+  (cytosol)

4. ADP:D-fructose-6-phosphate 1-phosphotransferase (ADP1P)
   ADP + D-Fructose 6-phosphate <=> AMP + D-Fructose 1,6-bisphosphate + H+  (cytosol)
   Genes: WP_000196712.1 or WP_000350263.1 or WI1_RS04345 or WI1_RS05150 or WP_001361088.1

5. mannitol-1-phosphate 5-dehydrogenase (M1PD), EC 1.1.1.17
   D-Mannitol 1-phosphate + NAD+ <=> D-Fructose 6-phosphate + H+ + NADH  (cytosol)
   Genes: (WP_000645420.1 or WP_071526295.1 or WI1_RS25445 or WP_071525855.1 or WI1_RS25450 or WI1_RS05220) or (WP_000645420.1 or WP_071526295.1 or WI1_RS25445 or WP_071525855.1 or WI1_RS25450 or WI1_RS05220)

6. Mannose-6-Phosphate Isomerase (MAN6PI), EC 5.3.1.8
   D-Mannose 6-phosphate <=> D-Fructose 6-phosphate  (cytosol)
   Genes: WI1_RS12730 or WP_001170643.1 or WI1_RS15220

7. sorbitol-6-phosphate dehydrogenase (SBTPD), EC 1.1.1.140
   NAD+ + D-Sorbitol 6-phosphate <=> D-Fructose 6-phosphate + H+ + NADH  (cytosol)
   Genes: (WP_001195410.1 or WI1_RS09905 or WI1_RS02715) or (WI1_RS09905 or WP_001195410.1 or WI1_RS02715)

8. Ketohexokinase (KHK), EC 2.7.1.3
   ATP + D-Fructose => ADP + D-Fructose 1-phosphate + H+  (cytosol)
   Genes: WI1_RS02970

9. D-Fructose 1-Phosphate D-Glyceraldehyde-3-Phosphate-Lyase (FBA2), EC 4.1.2.13
   D-Fructose 1-phosphate <=> Dihydroxyacetone phosphate + D-Glyceraldehyde  (cytosol)
   Genes: WI1_RS08830 or WP_000440772.1

10. L-fuculose 1-phosphate aldolase (FCLPA), EC 4.1.2.17
   L-Fuculose 1-phosphate <=> Dihydroxyacetone phosphate + (S)-lactaldehyde  (cytosol)
   Genes: WI1_RS09445 or WI1_RS07665

11. Rhamnulose-1-phosphate aldolase (RMPA), EC 4.1.2.19
   L-Rhamnulose 1-phosphate <=> Dihydroxyacetone phosphate + (S)-lactaldehyde  (cytosol)
   Genes: WI1_RS03555 or WP_001179742.1

12. Triokinase (TRIOK), EC 2.7.1.28
   ATP + D-Glyceraldehyde => ADP + Glyceraldehyde 3-phosphate + H+  (cytosol)
   Genes: WI1_RS20305 or WP_001304820.1

13. xylose isomerase (XYLI2), EC 5.3.1.5
   D-glucose <=> D-Fructose  (cytosol)
   Genes: (WI1_RS05365 or WP_001149592.1) or (WI1_RS02690 or WP_001532827.1)

14. ATP:erythritol 4-phosphotransferase (ETLPT)
   ATP + Erythritol <=> ADP + D-Erythritol 4-phosphate  (cytosol)
   Genes: WI1_RS03235 or WP_000136799.1

15. Fructose-2, 6-Bisphosphate 2-Phosphatase (FBP26), EC 3.1.3.46
   beta-D-fructofuranose 2,6-bisphosphate(4-) + H2O => D-Fructose 6-phosphate + phosphate  (cytosol)
   Genes: WI1_RS03140 or WI1_RS03155 or WI1_RS20450 or WI1_RS03150

16. L-fucose isomerase (FCI), EC 5.3.1.25
   L-fucose <=> L-fuculose  (cytosol)
   Genes: WI1_RS09435 or WP_000724179.1

17. L-fuculokinase (FCLK), EC 2.7.1.51
   ATP + L-fuculose => ADP + L-Fuculose 1-phosphate + H+  (cytosol)
   Genes: (WP_000808349.1 or WI1_RS09430) or WP_001171672.1

18. Fucokinase (FK), EC 2.7.1.52
   ATP + L-fucose => ADP + L-Fucose 1-phosphate + H+  (cytosol)
   Genes: WP_000091263.1 or WI1_RS12160

19. Hexokinase (D-Mannose:ATP) (HEX4), EC 2.7.1.1, 2.7.1.7
   ATP + D-Mannose => ADP + H+ + D-Mannose 6-phosphate  (cytosol)

20. Phosphomannomutase (PMANM), EC 5.4.2.8
   D-Mannose 1-phosphate <=> D-Mannose 6-phosphate  (cytosol)
   Genes: WI1_RS12735

21. Mannose-1-Phosphate Guanylyltransferase (GDP) (MAN1PT2), EC 2.7.7.22
   GDP + H+ + D-Mannose 1-phosphate => GDP-alpha-D-mannose(2-) + phosphate  (cytosol)
   Genes: WI1_RS12730 or WI1_RS12730

22. GDP-D-Mannose Dehydratase (GMAND), EC 4.2.1.47
   GDP-alpha-D-mannose(2-) => GDP-4-dehydro-6-deoxy-alpha-D-mannose(2-) + H2O  (cytosol)
   Genes: WP_000048190.1 or WI1_RS12710

23. GDP-L-Fucose Synthase (GFUCS), EC 1.1.1.271
   GDP-4-dehydro-6-deoxy-alpha-D-mannose(2-) + H+ + NADPH => GDP-L-fucose(2-) + NADP+  (cytosol)
   Genes: WI1_RS12715

24. Alpha-galactosidase (EC 3.2.1.22) (MANA4)
   H2O + mannotriose (beta-1,4) <=> D-Galactose + Melibiose  (cytosol)
   Genes: WI1_RS02110

25. mannitol 1 phosphatase (MNLP)
   H2O + D-Mannitol 1-phosphate => D-Mannitol + phosphate  (cytosol)
   Genes: WI1_RS18180

26. L-rhamnose isomerase (RMI), EC 5.3.1.14
   L-Rhamnose <=> L-Rhamnulose  (cytosol)
   Genes: (WP_001305053.1 or WI1_RS03550) or (WP_001305053.1 or WI1_RS03550)

27. rhamnulokinase (RMK), EC 2.7.1.5
   ATP + L-Rhamnulose => ADP + H+ + L-Rhamnulose 1-phosphate  (cytosol)
   Genes: WI1_RS03545 or WP_000144110.1

28. salicylaldehyde:NAD+ oxidoreductase (SCALDOR)
   H2O + NAD+ + Salicylaldehyde <=> 2 H+ + NADH + Salicylic acid, o-Hydroxybenzoic acid  (cytosol)
   Genes: WI1_RS06055 or WP_001289179.1 or WP_000799949.1

29. L-sorbose 1-phosphate reductase (SRBL1PR), EC 1.1.1.-
   NADPH + L-Sorbose 1-phosphate <=> NADP+ + D-Sorbitol 6-phosphate  (cytosol)
   Genes: WI1_RS02740 or WP_000853191.1 or WP_001532824.1

Genes: WP_000196712.1, WP_000350263.1, WI1_RS04345, WI1_RS05150, WP_001361088.1, WP_001313671.1, WP_001298457.1, WI1_RS03235, WP_000136799.1, WI1_RS08830, WP_000440772.1, WI1_RS03140, WI1_RS03155, WI1_RS20450, WI1_RS03150, WI1_RS09435, WP_000724179.1, WP_000808349.1, WI1_RS09430, WP_001171672.1, WI1_RS09445, WI1_RS07665, WP_000091263.1, WI1_RS12160, WI1_RS12715, WP_000048190.1, WI1_RS12710, WI1_RS02970, WP_000645420.1, WP_071526295.1, WI1_RS25445, WP_071525855.1, WI1_RS25450, WI1_RS05220, WI1_RS12730, WP_001170643.1, WI1_RS15220, WI1_RS02110, WI1_RS18180, WI1_RS12735, WP_001305053.1, WI1_RS03550, WI1_RS03545, WP_000144110.1, WI1_RS03555, WP_001179742.1, WP_001195410.1, WI1_RS09905, WI1_RS02715, WI1_RS06055, WP_001289179.1, WP_000799949.1, WI1_RS02740, WP_000853191.1, WP_001532824.1, WI1_RS20305, WP_001304820.1, WI1_RS05365, WP_001149592.1, WI1_RS02690, WP_001532827.1